1563.0 (lanl/friendlyNets): Lysine degradation
Organism: Desulfosporosinus orientis
5 reactions and 6 genes.
The model file names no subsystems; reactions are grouped by the subsystem or pathway that their identifiers have in BiGG, VMH, KEGG or MetaCyc, so a group may be only a fragment of its pathway.

1. L-lysine carboxy-lyase (cadaverine-forming) (rxn00322_c0), EC 4.1.1.18
   L-Lysine + H+ -> Cadaverine + CO2  (cytosol)
   Genes: AET65791.1

2. L-Lysine 2,3-aminomutase (rxn00321_c0), EC 5.4.3.2
   L-Lysine <-> L-beta-Lysine  (cytosol)
   Genes: AET68365.1 or AET70035.1

3. Butanoyl-CoA:acetoacetate CoA-transferase (rxn00994_c0), EC 2.8.3.9
   Acetoacetate + Butyryl-CoA <-> Butyrate + Acetoacetyl-CoA  (cytosol)
   Genes: AET67937.1 or AET67936.1

4. 5-Aminopentanamide amidohydrolase (rxn01630_c0), EC 3.5.1.30
   5-Aminopentanamide + H2O -> 5-Aminopentanoate + NH3  (cytosol)
   Genes: AET68798.1

5. 6-Amino-2-oxohexanoate cyclation (rxn02916_c0)
   2-Oxo-6-aminocaproate -> delta1-Piperideine-2-carboxylate + H2O + H+  (cytosol)

Genes: AET65791.1, AET68365.1, AET70035.1, AET67937.1, AET67936.1, AET68798.1